One subsystem of Lactobacillus salivarius ACS-116-V-Col5a (Tjmoutinho/Lactobacillus), a genome-scale metabolic model of Ligilactobacillus salivarius: 3 reactions and 1 gene.
The model file names no subsystems; reactions are grouped by the subsystem or pathway that their identifiers have in BiGG, VMH, KEGG or MetaCyc, so a group may be only a fragment of its pathway.

1. GTP 7,8-8,9-dihydrolase, EC 3.5.4.16
   H2O + GTP → Formate + H+ + 7,8-Dihydroneopterin 3'-triphosphate  (cytosol)
   Genes: 768728_._4_._peg_._1512

2. 1,4-dihydroxy-2-naphthoate octaprenyltransferase, EC 2.5.1.74
   1-4-Dihydroxy-2-naphthoate + Farnesylfarnesylgeraniol → CO2 + PPi + 2-Demethylmenaquinol 8  (cytosol)

3. S-adenosylmethione:2-demthylmenaquinole methyltransferase (menaquinone 8), EC 2.1.1.163
   S-Adenosyl-L-methionine + 2-Demethylmenaquinol 8 → S-Adenosyl-homocysteine + H+ + Menaquinol 8  (cytosol)

Subsystem: superpathway of chorismate metabolism